Folate Metabolism in an organism or community that the file does not name
Subsystem of SRR9275130.asm1 (Gibbons-Lab/2021_microbiome_course_data), a genome-scale metabolic model of an organism or community that the file does not name. It holds 19 reactions and 21 genes.
The model file names no subsystems; reactions are grouped by the subsystem or pathway that their identifiers have in BiGG, VMH, KEGG or MetaCyc, so a group may be only a fragment of its pathway.

reaction | equation | compartment | EC | gene rule | PMID
AKP1: Alkaline phosphatase  Dihydroneopterin | 2-Amino-4-hydroxy-6-(erythro-1,2,3-trihydroxypropyl)dihydropteridine triphosphate + 3 H2O → Dihydroneopterin + 2 H+ + 3 Phosphate | cytosol | 3.1.3.1 | k141_262_119 | -
FOLR2: Folate reductase | Folate + NADPH + H+ → 7,8-Dihydrofolate + NADP+ | cytosol | 1.5.1.3 | k141_57_29 | -
FTCD: Formimidoyltransferase cyclodeaminase reversible | 5-Formiminotetrahydrofolate + 2 H+ → 5,10-Methenyltetrahydrofolate + Ammonium | cytosol | 4.3.1.4 | k141_308_12 or k141_308_15 | -
MTHFC: Methenyltetrahydrofolate cyclohydrolase | H2O + 5,10-Methenyltetrahydrofolate ⇌ 10-Formyltetrahydrofolate + H+ | cytosol | 1.5.1.15, 3.5.4.9 | k141_116_4 or k141_308_12 or k141_328_52 | -
FTHFD: Formyltetrahydrofolate deformylase | 10-Formyltetrahydrofolate + H2O → Formate + H+ + 5,6,7,8-Tetrahydrofolate | cytosol | 3.5.1.10 | k141_168_6 | -
FTHFLi: Formate-tetrahydrofolate ligase | ATP + Formate + 5,6,7,8-Tetrahydrofolate → 10-Formyltetrahydrofolate + ADP + Phosphate | cytosol | 6.3.4.3 | k141_116_4 or k141_328_52 | -
GLYCL: Glycine Cleavage System | Glycine + NAD+ + 5,6,7,8-Tetrahydrofolate → CO2 + 5,10-Methylenetetrahydrofolate + NADH + Ammonium | cytosol | 1.4.4.2, 1.8.1.4, 2.1.2.10 | k141_152_9 or (k141_152_9 and k141_217_9 and k141_34_21 and k141_41_10) | -
MTHFD: Methylenetetrahydrofolate dehydrogenase (NADP) | 5,10-Methylenetetrahydrofolate + NADP+ ⇌ 5,10-Methenyltetrahydrofolate + NADPH | cytosol | 1.5.1.5 | k141_116_4 or k141_328_52 | -
MTHFC_1: Methenyltetrahydrofolate cyclohydrolase | H2O + 5,10-Methenyltetrahydrofolate → 10-Formyltetrahydrofolate + H+ | cytosol | 1.5.1.15, 3.5.4.9 | k141_328_52 | -
THFAT: Tetrahydrofolate aminomethyltransferase | H2O + 5,10-Methenyltetrahydrofolate → 5-Formyltetrahydrofolate + H+ | cytosol | 2.1.2.10 | k141_249_14 | -
FOMETRi: Aminomethyltransferase | 5-Formyltetrahydrofolate + H+ → H2O + 5,10-Methenyltetrahydrofolate | cytosol | 2.1.2.10 | k141_41_10 | -
FTHFCL: 5 formethyltetrahydrofolate cyclo ligase | 5-Formyltetrahydrofolate + ATP → ADP + 5,10-Methenyltetrahydrofolate + Phosphate | cytosol | 6.3.3.2 | k141_159_80 | -
GLUFT: 5-Formyltetrahydrofolate | 5-Formyltetrahydrofolate + L-Glutamate → N-Formyl-L-glutamate + 5,6,7,8-Tetrahydrofolate | cytosol | 2.1.2.5 | k141_308_15 | -
MTHFD2i: Methylenetetrahydrofolate dehydrogenase  NAD | 5,10-Methylenetetrahydrofolate + NAD+ → 5,10-Methenyltetrahydrofolate + NADH | cytosol | 1.5.1.15 | k141_328_52 | -
MTHFR2: 5,10-methylenetetrahydrofolate reductase (NADH) | 2 H+ + 5,10-Methylenetetrahydrofolate + NADH → 5-Methyltetrahydrofolate + NAD+ | cytosol | 1.5.1.20 | k141_262_101 | -
MTHFR3: 5 10 methylenetetrahydrofolatereductase  NADPH | 2 H+ + 5,10-Methylenetetrahydrofolate + NADPH → 5-Methyltetrahydrofolate + NADP+ | cytosol | 1.5.1.20 | k141_304_19 or k141_318_17 | -
GCALDD: Glycolaldehyde dehydrogenase | Glycolaldehyde + H2O + NAD+ → Glycolate + 2 H+ + NADH | cytosol | 1.2.1.21 | k141_218_44 or k141_262_57 | -
HPPK: 2-amino-4-hydroxy-6-hydroxymethyldihydropteridine diphosphokinase | 2 Amino 4 hydroxy 6 hydroxymethyl 7 8 dihydropteridine + ATP → 2 Amino 4 hydroxy 6 hydroxymethyl 7 8 dihydropteridine diphosphate + AMP + H+ | cytosol | - | k141_174_47 or k141_226_20 or k141_226_64 | -
FOLD3: Dihydropteroate synthase | 2 Amino 4 hydroxy 6 hydroxymethyl 7 8 dihydropteridine diphosphate + 4-Aminobenzoate → Dihydropteroate + Diphosphate | cytosol | 2.5.1.15 | k141_226_20 | -